Cardiolipin Biosynthesis CL(14:0/19:0/20:0/a-21:0) (PW203192)

Organism: Homo sapiens
Category: Metabolic

Description
Cardiolipin (CL) is an important component of the inner mitochondrial membrane where it constitutes about 20% of the total lipid composition. It is essential for the optimal function of numerous enzymes that are involved in mitochondrial energy metabolism (Wikipedia). Cardiolipin biosynthesis occurs mainly in the mitochondria, but there also exists an alternative synthesis route for CDP-diacylglycerol that takes place in the endoplasmic reticulum. This second route may supplement this pathway. All membrane-localized enzymes are coloured dark green in the image. First, dihydroxyacetone phosphate (or glycerone phosphate) from glycolysis is used by the cytosolic enzyme glycerol-3-phosphate dehydrogenase [NAD(+)] to synthesize sn-glycerol 3-phosphate. Second, the mitochondrial outer membrane enzyme glycerol-3-phosphate acyltransferase esterifies an acyl-group to the sn-1 position of sn-glycerol 3-phosphate to form 1-acyl-sn-glycerol 3-phosphate (lysophosphatidic acid or LPA). Third, the enzyme 1-acyl-sn-glycerol-3-phosphate acyltransferase converts LPA into phosphatidic acid (PA or 1,2-diacyl-sn-glycerol 3-phosphate) by esterifying an acyl-group to the sn-2 position of the glycerol backbone. PA is then transferred to the inner mitochondrial membrane to continue cardiolipin synthesis. Fourth, magnesium-dependent phosphatidate cytidylyltransferase catalyzes the conversion of PA into CDP-diacylglycerol. Fifth, CDP-diacylglycerol--glycerol-3-phosphate 3-phosphatidyltransferase synthesizes phosphatidylglycerophosphate (PGP). Sixth, phosphatidylglycerophosphatase and protein-tyrosine phosphatase dephosphorylates PGP to form phosphatidylglycerol (PG). Last, cardiolipin synthase catalyzes the synthesis of cardiolipin by transferring a phosphatidyl group from a second CDP-diacylglycerol to PG. It requires a divalent metal cation cofactor.

References
PMID 16678169, PMID 21173190, PMID 22409430, PMID 16460752